Organism: Bacteroides coprocola
Category: Metabolic
Propagated by homology from PW002042

## Description
Diacetylchitobiose (also known as N,N'-diacetylchitobiose and chitobiose) is a sole source of carbon for E.coli. PTS system mannitol-specific EIICBA component facilitates the imports of diacetylchitobiose as well as the phosphorylation to diacetylchitobiose 6'-phosphate. Later on, diacetylchitobiose 6'-phosphate is hydrolyzed to N-monoacetylchitobiose 6'-phosphate, which also produce acetic acid. N-monoacetylchitobiose 6'-phosphate undergoes further hydrolyzation to form N-Acetyl-D-Glucosamine 6-Phosphate and glucosamine by monoacetylchitobiose-6-phosphate hydrolase.

Pathway: Chitobiose Degradation (PW489298)